A KEGG organism pathway
Organism: Poeciliopsis prolifica (blackstripe livebearer) (Eukaryotes > Animals > Fishes > other Teleostei) (part 12 of 13)
Projected from a reference pathway through KEGG orthologs, so not all of it need apply to this organism.

Further reactions:
  beta-D-Fructose 2,6-bisphosphate <=> beta-D-Fructose 6-phosphate. beta-D-Fructose 2,6-bisphosphate + H2O <=> beta-D-Fructose 6-phosphate + Orthophosphate (R02731, EC 3.1.3.46). Catalysed by 6-phosphofructo-2-kinase / fructose-2,6-biphosphatase 3: pfkfb3 (129376098).
  beta-D-Fructose 6-phosphate <=> alpha-D-Glucose 6-phosphate. alpha-D-Glucose 6-phosphate <=> beta-D-Fructose 6-phosphate (R02740, EC 5.3.1.9). Catalysed by glucose-6-phosphate isomerase: gpib, gpia.
  2-Deoxy-D-ribose 5-phosphate <=> D-Glyceraldehyde 3-phosphate. 2-Deoxy-D-ribose 5-phosphate <=> D-Glyceraldehyde 3-phosphate + Acetaldehyde (R01066, EC 4.1.2.4). Catalysed by deoxyribose-phosphate aldolase: dera (129376153).
  2-Deoxy-D-ribose 5-phosphate <=> Deoxyribose. 2-Deoxy-D-ribose 5-phosphate + ADP <=> Deoxyribose + ATP (R02750, EC 2.7.1.15). Catalysed by ribokinase: rbks.
  3-Oxoacyl-[acyl-carrier protein] <=> (3R)-3-Hydroxyacyl-[acyl-carrier protein]. (3R)-3-Hydroxyacyl-[acyl-carrier protein] + NADP+ <=> 3-Oxoacyl-[acyl-carrier protein] + NADPH + H+ (R02767, EC 1.1.1.-). Catalysed by carbonyl reductase 4 / 3-oxoacyl-[acyl-carrier protein] reductase beta subunit: cbr4.
  (3R)-3-Hydroxyacyl-[acyl-carrier protein] <=> trans-2,3-Dehydroacyl-[acyl-carrier protein]. (3R)-3-Hydroxyacyl-[acyl-carrier protein] <=> trans-2,3-Dehydroacyl-[acyl-carrier protein] + H2O (R10208, EC 4.2.1.-). Catalysed by 3-hydroxyacyl-thioester dehydratase, animal type: 129354630, 129372898.
  P1,P4-Bis(5'-xanthosyl) tetraphosphate <=> XTP. P1,P4-Bis(5'-xanthosyl) tetraphosphate + H2O <=> XTP + Xanthosine 5'-phosphate (R02805, EC 3.6.1.17). Catalysed by bis(5'-nucleosidyl)-tetraphosphatase: nudt2.
  XTP <=> Xanthosine 5'-phosphate. XTP + H2O <=> Xanthosine 5'-phosphate + Diphosphate (R02720, EC 3.6.1.66). Catalysed by XTP/dITP diphosphohydrolase: itpa.
  21-Deoxycortisol <=> Cortisol. 21-Deoxycortisol + [Reduced NADPH---hemoprotein reductase] + Oxygen <=> Cortisol + [Oxidized NADPH---hemoprotein reductase] + H2O (R02838, EC 1.14.14.16). Catalysed by steroid 21-monooxygenase: cyp21a2.
  5-Hydroxyindoleacetaldehyde <=> Serotonin. Serotonin + H2O + Oxygen <=> 5-Hydroxyindoleacetaldehyde + Ammonia + Hydrogen peroxide (R02908, EC 1.4.3.4). Catalysed by monoamine oxidase: si:ch211-127i16.2, maoa.
  Pantetheine <=> Pantetheine 4'-phosphate. ATP + Pantetheine <=> ADP + Pantetheine 4'-phosphate (R02971, EC 2.7.1.33). Catalysed by type II pantothenate kinase: pank1a, pank2.
  Leukotriene B4 <=> Leukotriene A4. Leukotriene A4 + H2O <=> Leukotriene B4 (R03057, EC 3.3.2.6). Catalysed by leukotriene-A4 hydrolase: lta4h (129351926).
  Leukotriene A4 <=> 5(S)-HPETE. 5(S)-HPETE <=> Leukotriene A4 + H2O (R03058, EC 1.13.11.34). Catalysed by arachidonate 5-lipoxygenase: alox5a (129360011).
  5(S)-HPETE <=> Arachidonate. Arachidonate + Oxygen <=> 5(S)-HPETE (R01595, EC 1.13.11.34). Catalysed by arachidonate 5-lipoxygenase: alox5a.
  5(S)-HPETE <=> 5(S)-HETE. 2 Glutathione + 5(S)-HPETE <=> Glutathione disulfide + 5(S)-HETE + H2O (R07034, EC 1.11.1.12). Catalysed by phospholipid-hydroperoxide glutathione peroxidase: 129361645, gpx4a.
  Leukotriene C4 <=> Leukotriene A4. Leukotriene A4 + Glutathione <=> Leukotriene C4 (R03059, EC 4.4.1.20). Catalysed by leukotriene-C4 synthase: 129360583.
  3-Mercaptolactate <=> Mercaptopyruvate. 3-Mercaptolactate + NAD+ <=> Mercaptopyruvate + NADH + H+ (R03104, EC 1.1.1.27). Catalysed by L-lactate dehydrogenase: ldhba, ldha, ldhbb.
  N-Formyl-L-aspartate <=> L-Aspartate. N-Formyl-L-aspartate + H2O <=> Formate + L-Aspartate (R00526, EC 3.5.1.15). Catalysed by aspartoacylase: aspa.
  4-Trimethylammoniobutanal <=> 4-Trimethylammoniobutanoate. 4-Trimethylammoniobutanal + NAD+ + H2O <=> 4-Trimethylammoniobutanoate + NADH + H+ (R03283, EC 1.2.1.3, 1.2.1.47). Catalysed by aldehyde dehydrogenase (NAD+): 129353754, aldh16a1, 129369842, aldh3a2b; aldehyde dehydrogenase family 9 member A1: aldh9a1b, aldh9a1a.1; aldehyde dehydrogenase family 7 member A1: aldh7a1.
  4-Trimethylammoniobutanoate <=> Carnitine. 4-Trimethylammoniobutanoate + 2-Oxoglutarate + Oxygen <=> Carnitine + Succinate + CO2 (R02397, EC 1.14.11.1). Catalysed by gamma-butyrobetaine dioxygenase: bbox1 (129364460).
  Pseudouridine <=> Pseudouridine 5'-phosphate. ATP + Pseudouridine <=> ADP + Pseudouridine 5'-phosphate (R03315, EC 2.7.1.83). Catalysed by pseudouridylate synthase / pseudouridine kinase: zgc:136858.
  D-myo-Inositol 1,3-bisphosphate <=> Inositol 1-phosphate. D-myo-Inositol 1,3-bisphosphate + H2O <=> Inositol 1-phosphate + Orthophosphate (R03330, EC 3.1.3.64). Catalysed by myotubularin: mtm1.
  Protein lysine <=> Procollagen 5-hydroxy-L-lysine. Protein lysine + 2-Oxoglutarate + Oxygen <=> Procollagen 5-hydroxy-L-lysine + Succinate + CO2 (R03376, EC 1.14.11.4). Catalysed by procollagen-lysine,2-oxoglutarate 5-dioxygenase 1: plod1a (129371808); procollagen-lysine,2-oxoglutarate 5-dioxygenase 2: plod2 (129364506); lysyl hydroxylase/galactosyltransferase/glucosyltransferase: 129376666.
  Procollagen 5-hydroxy-L-lysine <=> 5-(D-Galactosyloxy)-L-lysine-procollagen. UDP-alpha-D-galactose + Procollagen 5-hydroxy-L-lysine <=> UDP + 5-(D-Galactosyloxy)-L-lysine-procollagen (R03380, EC 2.4.1.50). Catalysed by collagen beta-1,O-galactosyltransferase: colgalt1a (129363350), cercam (129366751), 129367300, colgalt2b (129376541); lysyl hydroxylase/galactosyltransferase/glucosyltransferase: 129376666.
  L-Hydroxylysine <=> 5-Phosphooxy-L-lysine. GTP + L-Hydroxylysine <=> GDP + 5-Phosphooxy-L-lysine (R03378, EC 2.7.1.81). Catalysed by hydroxylysine kinase: hykk.2 (129378001).
  5-Phosphooxy-L-lysine <=> L-2-Aminoadipate 6-semialdehyde. 5-Phosphooxy-L-lysine + H2O <=> L-2-Aminoadipate 6-semialdehyde + Ammonia + Orthophosphate (R10270, EC 4.2.3.134). Catalysed by 5-phosphonooxy-L-lysine phospho-lyase: phykpl (129362479).
  1-(1-Alkenyl)-sn-glycero-3-phosphoethanolamine <=> sn-Glycero-3-phosphoethanolamine. 1-(1-Alkenyl)-sn-glycero-3-phosphoethanolamine + H2O <=> Aldehyde + sn-Glycero-3-phosphoethanolamine (R03415, EC 3.3.2.2). Catalysed by alkenylglycerophosphocholine hydrolase: tmem86a (129361199), tmem86b (129363295).
  N6,N6,N6-Trimethyl-L-lysine <=> (3S)-3-Hydroxy-N6,N6,N6-trimethyl-L-lysine. N6,N6,N6-Trimethyl-L-lysine + 2-Oxoglutarate + Oxygen <=> (3S)-3-Hydroxy-N6,N6,N6-trimethyl-L-lysine + Succinate + CO2 (R03451, EC 1.14.11.8). Catalysed by trimethyllysine dioxygenase: tmlhe (129368581).
  1D-myo-Inositol 3,4,5,6-tetrakisphosphate <=> 1D-myo-Inositol 1,3,4,5,6-pentakisphosphate. ATP + 1D-myo-Inositol 3,4,5,6-tetrakisphosphate <=> ADP + 1D-myo-Inositol 1,3,4,5,6-pentakisphosphate (R03479, EC 2.7.1.134). Catalysed by inositol-1,3,4-trisphosphate 5/6-kinase / inositol-tetrakisphosphate 1-kinase: itpk1b.
  Phylloquinone <=> Vitamin K1 epoxide. Phylloquinone + Oxidized dithiothreitol + H2O <=> Vitamin K1 epoxide + Dithiothreitol (R03511, EC 1.17.4.4). Catalysed by vitamin-K-epoxide reductase (warfarin-sensitive): vkorc1l1 (129368672), vkorc1 (129377672).
  Vitamin K1 epoxide <=> Phylloquinol. Gla protein + Vitamin K1 epoxide + H2O <=> Gla protein precursor + Phylloquinol + CO2 + Oxygen (R05144, EC 4.1.1.90). Catalysed by vitamin K-dependent gamma-carboxylase: ggcx (129366516).
  2-Hydroxyglutarate <=> 2-Oxoglutarate. 2-Hydroxyglutarate + FAD <=> 2-Oxoglutarate + FADH2 (R03534, EC 1.1.99.2). Catalysed by 2-hydroxyglutarate dehydrogenase: l2hgdh (129365084).
  Carbamate <=> Carbamoyl phosphate. ATP + Carbamate <=> ADP + Carbamoyl phosphate (R01395, EC 6.3.5.5). Catalysed by carbamoyl-phosphate synthase / aspartate carbamoyltransferase / dihydroorotase: cad.
  L-Selenocysteine <=> L-Alanine + Hydrogen selenide. L-Selenocysteine + Reduced acceptor <=> Hydrogen selenide + L-Alanine + Acceptor (R03599, EC 4.4.1.16). Catalysed by selenocysteine lyase: scly (129379913).
  Hydrogen selenide <=> Selenophosphoric acid. ATP + Hydrogen selenide + H2O <=> AMP + Selenophosphoric acid + Orthophosphate (R03595, EC 2.7.9.3). Catalysed by selenide, water dikinase: sephs1 (129364320), sephs3 (129371692).
  Selenophosphoric acid <=> L-Selenocysteinyl-tRNA(Sec). O-Phosphoseryl-tRNA(Sec) + Selenophosphoric acid + H2O <=> L-Selenocysteinyl-tRNA(Sec) + 2 Orthophosphate (R08224, EC 2.9.1.2). Catalysed by O-phospho-L-seryl-tRNASec:L-selenocysteinyl-tRNA synthase: sepsecs (129373249).
  Linoleate <=> Phosphatidylcholine. Phosphatidylcholine + H2O <=> 1-Acyl-sn-glycero-3-phosphocholine + Linoleate (R07064, EC 3.1.1.4). Catalysed by secretory phospholipase A2: pla2g12a, pla2g10, pla2g12b, 129366704, 129367129, proca1, 129372978, pla2g1b, 129374075, pla2g3; phospholipase B1, membrane-associated: plb1, si:dkey-177p2.18, 129375218; cytosolic phospholipase A2: 129363530, pla2g4ab; calcium-independent phospholipase A2: pla2g6; HRAS-like suppressor 3: 129366008, 129377342.
  Glutaminyl-tRNA <=> L-Glutamine. ATP + L-Glutamine + tRNA(Gln) <=> AMP + Diphosphate + Glutaminyl-tRNA (R03652, EC 6.1.1.18). Catalysed by glutaminyl-tRNA synthetase: qars1 (129370233).
  L-Dopachrome <=> 5,6-Dihydroxyindole-2-carboxylate (R03673, EC 5.3.3.12). Catalysed by dopachrome tautomerase: dct (129361149).
  5,6-Dihydroxyindole-2-carboxylate <=> 5,6-Indolequinone-2-carboxylic acid. 2 5,6-Dihydroxyindole-2-carboxylate + Oxygen <=> 2 5,6-Indolequinone-2-carboxylic acid + 2 H2O (R08965, EC 1.14.18.-). Catalysed by tyrosinase-related protein 1: 129373215.
  5,6-Dihydroxyindole <=> Indole-5,6-quinone. 2 5,6-Dihydroxyindole + Oxygen <=> 2 Indole-5,6-quinone + 2 H2O (R04884, EC 1.14.18.1). Catalysed by tyrosinase: tyr, 129368489.
  2-Dehydro-3-deoxy-L-fuconate <=> L-Fuconate. L-Fuconate <=> 2-Dehydro-3-deoxy-L-fuconate + H2O (R03688, EC 4.2.1.68). Catalysed by L-fuconate dehydratase: enosf1 (129364972).
  Aminoacetone <=> Methylglyoxal. Aminoacetone + H2O + Oxygen <=> Methylglyoxal + Ammonia + Hydrogen peroxide (R02529, EC 1.4.3.21, 1.4.3.4). Catalysed by monoamine oxidase: si:ch211-127i16.2, maoa; primary-amine oxidase: aoc2.
  Linoleoyl-CoA <=> gamma-Linolenoyl-CoA. Linoleoyl-CoA + 2 Ferrocytochrome b5 + Oxygen + 2 H+ <=> gamma-Linolenoyl-CoA + 2 Ferricytochrome b5 + 2 H2O (R03814, EC 1.14.19.3). Catalysed by acyl-CoA 6-desaturase (Delta-6 desaturase): fads2 (129358437).
  Phylloquinone <=> Phylloquinol. Phylloquinone + NADH + H+ <=> Phylloquinol + NAD+ (R03816, EC 1.6.5.2). Catalysed by NAD(P)H dehydrogenase (quinone): 129361211.
  Tryparedoxin <=> Tryparedoxin disulfide. 2'-Deoxyribonucleoside diphosphate + Tryparedoxin disulfide + H2O <=> Ribonucleoside diphosphate + Tryparedoxin (R08363, EC 1.17.4.1). Catalysed by ribonucleoside-diphosphate reductase subunit M1: 129368857, 129369968; ribonucleoside-diphosphate reductase subunit M2: 129354534, rrm2b.
  Protein lysine <=> Protein N6-methyl-L-lysine. Protein lysine + S-Adenosyl-L-methionine <=> Protein N6-methyl-L-lysine + S-Adenosyl-L-homocysteine (R03875, EC 2.1.1.354, 2.1.1.355, 2.1.1.356, 2.1.1.357, 2.1.1.359, 2.1.1.360, 2.1.1.361, 2.1.1.364, 2.1.1.367, 2.1.1.370, 2.1.1.371, 2.1.1.60). Catalysed by [histone H3]-lysine9 N-methyltransferase (ecotropic virus integration site 1 protein): mecom (129359178); [histone H3]-lysine4 N-trimethyltransferase ASH1L: 129371196, ash1l (129374981); [histone H3]-lysine4 N-trimethyltransferase MLL1: kmt2a (129358723); [histone H3]-lysine4 N-trimethyltransferase MLL2: kmt2d (129372510); [histone H3]-lysine4 N-trimethyltransferase MLL3: 129356909, kmt2cb (129361937); [histone H3]-lysine4 N-trimethyltransferase MLL5: kmt2e (129351546); [histone H3]-lysine9 N-trimethyltransferase SUV39H: suv39h1b (129371865); [histone H3]-lysine9 N-trimethyltransferase EHMT: ehmt1a (129351567), ehmt2 (129354180), ehmt1b (129366627); [histone H3]-lysine4 N-trimethyltransferase SETD1: setd1ba (129366299), setd1a (129373887); [histone H3]-lysine36 N-trimethyltransferase: setd2 (129371146); [histone H3]-lysine36 N-dimethyltransferase NSD2: nsd2 (129377349); [histone H3]-lysine4 N-dimethyltransferase / [histone H3]-lysine27 N-dimethyltransferase: nsd3 (129365841); [histone H3]-lysine4/36 N-trimethyltransferase SMYD: 129351251, 129354265, smyd3 (129363984), smyd2a (129364379), smyd1b (129365934); [histone H3]-lysine79 N-trimethyltransferase: dot1l (129370748); [histone H4]-lysine20 N-methyltransferase SETD8: kmt5ab (129372146), kmt5aa (129374296); [histone H3]-lysine4 N-methyltransferase: setd7 (129353849); [histone H3]-lysine9 N-trimethyltransferase PRDM2: prdm2b (129353601), 129358077, prdm2a (129372453); [histone H3]-lysine36 N-dimethyltransferase SETMAR: setmar (129358555); [histone H3]-lysine4 N-trimethyltransferase MLL4: kmt2bb (129371385), 129374949; [histone H3]-lysine36 N-dimethyltransferase NSD1: nsd1a (129362639), 129373462; [histone H3]-lysine27 N-trimethyltransferase EZH1: ezh1 (129352499); calmodulin-lysine N-methyltransferase: camkmt (129359542); [histone H4]-lysine20 N-methyltransferase PRDM6: prdm6 (129365904); [histone H3]-lysine4 N-trimethyltransferase PRDM7/9: prdm9 (129367992); [histone H3]-lysine9 N-methyltransferase: prdm16 (129372372).
  Protein N6-methyl-L-lysine <=> Protein N6,N6-dimethyl-L-lysine. S-Adenosyl-L-methionine + Protein N6-methyl-L-lysine <=> S-Adenosyl-L-homocysteine + Protein N6,N6-dimethyl-L-lysine (R04866, EC 2.1.1.354, 2.1.1.355, 2.1.1.356, 2.1.1.357, 2.1.1.359, 2.1.1.360, 2.1.1.362, 2.1.1.370, 2.1.1.371, 2.1.1.60). Catalysed by [histone H3]-lysine4 N-trimethyltransferase ASH1L: 129371196, ash1l; [histone H3]-lysine4 N-trimethyltransferase MLL1: kmt2a; [histone H3]-lysine4 N-trimethyltransferase MLL2: kmt2d; [histone H3]-lysine4 N-trimethyltransferase MLL3: 129356909, kmt2cb; [histone H3]-lysine4 N-trimethyltransferase MLL5: kmt2e; [histone H3]-lysine9 N-trimethyltransferase SUV39H: suv39h1b; [histone H3]-lysine9 N-trimethyltransferase EHMT: ehmt1a, ehmt2, ehmt1b; [histone H3]-lysine4 N-trimethyltransferase SETD1: setd1ba, setd1a; [histone H3]-lysine36 N-trimethyltransferase: setd2; [histone H3]-lysine36 N-dimethyltransferase NSD2: nsd2; [histone H3]-lysine4 N-dimethyltransferase / [histone H3]-lysine27 N-dimethyltransferase: nsd3; [histone H3]-lysine4/36 N-trimethyltransferase SMYD: 129351251, 129354265, smyd3, smyd2a, smyd1b; [histone H3]-lysine79 N-trimethyltransferase: dot1l; [histone H4]-N-methyl-L-lysine20 N-methyltransferase: 129355547, kmt5c (129373685); [histone H3]-lysine9 N-trimethyltransferase PRDM2: prdm2b, 129358077, prdm2a; [histone H3]-lysine36 N-dimethyltransferase SETMAR: setmar; [histone H3]-lysine4 N-trimethyltransferase MLL4: kmt2bb, 129374949; [histone H3]-lysine36 N-dimethyltransferase NSD1: nsd1a, 129373462; [histone H3]-lysine27 N-trimethyltransferase EZH1: ezh1; calmodulin-lysine N-methyltransferase: camkmt; [histone H3]-lysine4 N-trimethyltransferase PRDM7/9: prdm9.
  Protein N6,N6-dimethyl-L-lysine <=> Protein N6,N6,N6-trimethyl-L-lysine. S-Adenosyl-L-methionine + Protein N6,N6-dimethyl-L-lysine <=> S-Adenosyl-L-homocysteine + Protein N6,N6,N6-trimethyl-L-lysine (R04867, EC 2.1.1.354, 2.1.1.355, 2.1.1.356, 2.1.1.359, 2.1.1.360, 2.1.1.366, 2.1.1.60). Catalysed by [histone H3]-lysine4 N-trimethyltransferase ASH1L: 129371196, ash1l; [histone H3]-lysine4 N-trimethyltransferase MLL1: kmt2a; [histone H3]-lysine4 N-trimethyltransferase MLL2: kmt2d; [histone H3]-lysine4 N-trimethyltransferase MLL3: 129356909, kmt2cb; [histone H3]-lysine4 N-trimethyltransferase MLL5: kmt2e; [histone H3]-lysine9 N-trimethyltransferase SUV39H: suv39h1b; [histone H3]-lysine9 N-trimethyltransferase EHMT: ehmt1a, ehmt2, ehmt1b; [histone H3]-N6,N6-dimethyl-lysine9 N-methyltransferase: setdb1b (129371135); [histone H3]-lysine4 N-trimethyltransferase SETD1: setd1ba, setd1a; [histone H3]-lysine36 N-trimethyltransferase: setd2; [histone H3]-lysine36 N-dimethyltransferase NSD2: nsd2; [histone H3]-lysine4 N-dimethyltransferase / [histone H3]-lysine27 N-dimethyltransferase: nsd3; [histone H3]-lysine4/36 N-trimethyltransferase SMYD: 129351251, 129354265, smyd3, smyd2a, smyd1b; [histone H3]-lysine79 N-trimethyltransferase: dot1l; [histone H3]-lysine9 N-trimethyltransferase PRDM2: prdm2b, 129358077, prdm2a; [histone H3]-lysine4 N-trimethyltransferase MLL4: kmt2bb, 129374949; [histone H3]-lysine36 N-dimethyltransferase NSD1: nsd1a, 129373462; [histone H3]-lysine27 N-trimethyltransferase EZH1: ezh1; calmodulin-lysine N-methyltransferase: camkmt; [histone H3]-lysine4 N-trimethyltransferase PRDM7/9: prdm9.
  Glutaminyl-tRNA <=> L-Glutamyl-tRNA(Gln). Glutaminyl-tRNA + L-Glutamate + Orthophosphate + ADP <=> L-Glutamyl-tRNA(Gln) + L-Glutamine + ATP + H2O (R03905, EC 6.3.5.7). Catalysed by aspartyl-tRNA(Asn)/glutamyl-tRNA(Gln) amidotransferase subunit A: qrsl1 (129365132); aspartyl-tRNA(Asn)/glutamyl-tRNA(Gln) amidotransferase subunit B: gatb (129376849); aspartyl-tRNA(Asn)/glutamyl-tRNA(Gln) amidotransferase subunit C: gatc (129372060).
  Chondroitin <=> Dermatan (R04104, EC 5.1.3.19). Catalysed by chondroitin-glucuronate 5-epimerase: 129352123, dse (129369023).
  3-Hydroxyisovaleryl-CoA <=> 3-Methylcrotonyl-CoA. 3-Hydroxyisovaleryl-CoA <=> 3-Methylcrotonyl-CoA + H2O (R04137, EC 4.2.1.17). Catalysed by enoyl-CoA hydratase: echs1; enoyl-CoA hydratase / 3-hydroxyacyl-CoA dehydrogenase / 3,2-trans-enoyl-CoA isomerase: ehhadh; enoyl-CoA hydratase / long-chain 3-hydroxyacyl-CoA dehydrogenase: hadhab.
  2-Acyl-1-alkyl-sn-glycero-3-phosphate <=> 1-Alkyl-2-acylglycerol. 2-Acyl-1-alkyl-sn-glycero-3-phosphate + H2O <=> 1-Alkyl-2-acylglycerol + Orthophosphate (R04162, EC 3.1.3.4). Catalysed by phospholipid phosphatase: 129362333, ppap2d, plpp2a, 129365929, 129367307, plpp2b, plpp3, plpp1a.
  Globoside <=> alpha-D-Galactosyl-(1->4)-beta-D-galactosyl-(1->4)-beta-D-glucosyl-(1<->1)-ceramide. alpha-D-Galactosyl-(1->4)-beta-D-galactosyl-(1->4)-beta-D-glucosyl-(1<->1)-ceramide + N-Acetyl-D-galactosamine <=> Globoside + H2O (R04184, EC 3.2.1.52). Catalysed by hexosaminidase: hexa, hexb.
  alpha-D-Galactosyl-(1->4)-beta-D-galactosyl-(1->4)-beta-D-glucosyl-(1<->1)-ceramide <=> Lactosylceramide. alpha-D-Galactosyl-(1->4)-beta-D-galactosyl-(1->4)-beta-D-glucosyl-(1<->1)-ceramide + H2O <=> D-Galactose + Lactosylceramide (R03618, EC 3.2.1.22). Catalysed by alpha-galactosidase: 129360714, 129360723.
  (2S,3S)-3-Hydroxy-2-methylbutanoyl-CoA <=> 2-Methylacetoacetyl-CoA. (2S,3S)-3-Hydroxy-2-methylbutanoyl-CoA + NAD+ <=> 2-Methylacetoacetyl-CoA + NADH + H+ (R04203, EC 1.1.1.178, 1.1.1.35). Catalysed by 3-hydroxyacyl-CoA dehydrogenase: hadh; enoyl-CoA hydratase / 3-hydroxyacyl-CoA dehydrogenase / 3,2-trans-enoyl-CoA isomerase: ehhadh; 3-hydroxyacyl-CoA dehydrogenase / 3-hydroxy-2-methylbutyryl-CoA dehydrogenase: hsd17b10 (129377107).
  (2S,3S)-3-Hydroxy-2-methylbutanoyl-CoA <=> 2-Methylbut-2-enoyl-CoA. (2S,3S)-3-Hydroxy-2-methylbutanoyl-CoA <=> 2-Methylbut-2-enoyl-CoA + H2O (R04204, EC 4.2.1.17). Catalysed by enoyl-CoA hydratase: echs1; enoyl-CoA hydratase / 3-hydroxyacyl-CoA dehydrogenase / 3,2-trans-enoyl-CoA isomerase: ehhadh; enoyl-CoA hydratase / long-chain 3-hydroxyacyl-CoA dehydrogenase: hadhab.
  2-Methylbut-2-enoyl-CoA <=> (S)-2-Methylbutanoyl-CoA. (S)-2-Methylbutanoyl-CoA + Acceptor <=> 2-Methylbut-2-enoyl-CoA + Reduced acceptor (R03172, EC 1.3.8.1, 1.3.8.5, 1.3.8.7). Catalysed by butyryl-CoA dehydrogenase: acads; acyl-CoA dehydrogenase: acadm; short-chain 2-methylacyl-CoA dehydrogenase: acadsb.
  2-Aminoethylphosphonate <=> CMP-2-aminoethylphosphonate. CTP + 2-Aminoethylphosphonate <=> Diphosphate + CMP-2-aminoethylphosphonate (R04247, EC 2.7.7.14). Catalysed by ethanolamine-phosphate cytidylyltransferase: 129363781, pcyt2.
  CMP-2-aminoethylphosphonate <=> Diacylglyceryl-2-aminoethylphosphonate. CMP-2-aminoethylphosphonate + 1,2-Diacyl-sn-glycerol <=> CMP + Diacylglyceryl-2-aminoethylphosphonate (R04920, EC 2.7.8.1). Catalysed by ethanolaminephosphotransferase: selenoi; choline/ethanolamine phosphotransferase: cept1b.
  trans-3-Hydroxy-L-proline <=> 1-Pyrroline-2-carboxylate. trans-3-Hydroxy-L-proline <=> 1-Pyrroline-2-carboxylate + H2O (R04374, EC 4.2.1.77). Catalysed by trans-L-3-hydroxyproline dehydratase: 129351220.
  1-(1-Alkenyl)-sn-glycero-3-phosphoethanolamine <=> O-1-Alk-1-enyl-2-acyl-sn-glycero-3-phosphoethanolamine. Acyl-CoA + 1-(1-Alkenyl)-sn-glycero-3-phosphoethanolamine <=> CoA + O-1-Alk-1-enyl-2-acyl-sn-glycero-3-phosphoethanolamine (R04413, EC 2.3.1.121). Catalysed by lysophospholipid acyltransferase: 129352387, lpcat4.
  O-1-Alk-1-enyl-2-acyl-sn-glycero-3-phosphoethanolamine <=> 1-Alkyl-2-acylglycerophosphoethanolamine. 1-Alkyl-2-acylglycerophosphoethanolamine + 2 Ferrocytochrome b5 + Oxygen + 2 H+ <=> O-1-Alk-1-enyl-2-acyl-sn-glycero-3-phosphoethanolamine + 2 Ferricytochrome b5 + 2 H2O (R04571, EC 1.14.19.77). Catalysed by plasmanylethanolamine desaturase: peds1a (129364250), peds1b (129370111).
  O-1-Alk-1-enyl-2-acyl-sn-glycero-3-phosphoethanolamine <=> 1-Alkenyl-2-acylglycerol. O-1-Alk-1-enyl-2-acyl-sn-glycero-3-phosphoethanolamine + CMP <=> 1-Alkenyl-2-acylglycerol + CDP-ethanolamine (R07384, EC 2.7.8.1). Catalysed by ethanolaminephosphotransferase: selenoi; choline/ethanolamine phosphotransferase: cept1b.
  O-1-Alk-1-enyl-2-acyl-sn-glycero-3-phosphoethanolamine <=> 2-Acyl-1-(1-alkenyl)-sn-glycero-3-phosphate. O-1-Alk-1-enyl-2-acyl-sn-glycero-3-phosphoethanolamine + H2O <=> 2-Acyl-1-(1-alkenyl)-sn-glycero-3-phosphate + Ethanolamine (R07385, EC 3.1.4.4). Catalysed by phospholipase D1/2: 129354393, pld1a, pld2; phospholipase D3/4: pld3, 129365218.
  Phosphatidylinositol-3,4,5-trisphosphate <=> 1-Phosphatidyl-D-myo-inositol 4,5-bisphosphate. Phosphatidylinositol-3,4,5-trisphosphate + H2O <=> 1-Phosphatidyl-D-myo-inositol 4,5-bisphosphate + Orthophosphate (R04513, EC 3.1.3.67). Catalysed by phosphatidylinositol-3,4,5-trisphosphate 3-phosphatase and dual-specificity protein phosphatase PTEN: ptenb, 129359834.
  Phosphatidylinositol-3,4,5-trisphosphate <=> 1-Phosphatidyl-D-myo-inositol 4,5-bisphosphate. ATP + 1-Phosphatidyl-D-myo-inositol 4,5-bisphosphate <=> ADP + Phosphatidylinositol-3,4,5-trisphosphate (R04545, EC 2.7.1.153). Catalysed by phosphatidylinositol-4,5-bisphosphate 3-kinase catalytic subunit alpha/beta/delta: 129352377, 129356935, pik3cb (129359132), 129362051, pik3cd (129372285), 129378132; phosphatidylinositol-4,5-bisphosphate 3-kinase catalytic subunit gamma: si:rp71-17i16.5 (129371626), pik3cg (129376095).
  D-Galactosyl-N-acetyl-D-galactosaminyl-(N-acetylneuraminyl)-D-galactosyl-D-glucosylceramide <=> N-Acetyl-D-galactosaminyl-(N-acetylneuraminyl)-D-galactosyl-D-glucosylceramide. D-Galactosyl-N-acetyl-D-galactosaminyl-(N-acetylneuraminyl)-D-galactosyl-D-glucosylceramide + H2O <=> N-Acetyl-D-galactosaminyl-(N-acetylneuraminyl)-D-galactosyl-D-glucosylceramide + D-Galactose (R04633, EC 3.2.1.23). Catalysed by beta-galactosidase: glb1.
  N-Acetyl-D-galactosaminyl-(N-acetylneuraminyl)-D-galactosyl-D-glucosylceramide <=> GM3. N-Acetyl-D-galactosaminyl-(N-acetylneuraminyl)-D-galactosyl-D-glucosylceramide + H2O <=> GM3 + N-Acetyl-D-galactosamine (R04586, EC 3.2.1.52). Catalysed by hexosaminidase: hexa, hexb.
  GM3 <=> Lactosylceramide. Lactosylceramide + N-Acetylneuraminate <=> GM3 + H2O (R03491, EC 3.2.1.18). Catalysed by sialidase-1: neu1; sialidase-2/3/4: 129379818.
  17alpha,21-Dihydroxy-5beta-pregnane-3,11,20-trione <=> Cortisone. 17alpha,21-Dihydroxy-5beta-pregnane-3,11,20-trione + NADP+ <=> Cortisone + NADPH + H+ (R02893, EC 1.3.1.3). Catalysed by 3-oxo-5-beta-steroid 4-dehydrogenase: 129367239, 129376220.
  Dihydrocortisol <=> Cortisol. Dihydrocortisol + NADP+ <=> Cortisol + NADPH + H+ (R02841, EC 1.3.1.3). Catalysed by 3-oxo-5-beta-steroid 4-dehydrogenase: 129367239, 129376220.
  21-Deoxycortisol <=> 11beta-Hydroxyprogesterone. 21-Deoxycortisol + [Oxidized NADPH---hemoprotein reductase] + H2O <=> 11beta-Hydroxyprogesterone + [Reduced NADPH---hemoprotein reductase] + Oxygen (R04852, EC 1.14.14.19). Catalysed by steroid 17alpha-monooxygenase / 17alpha-hydroxyprogesterone deacetylase: 129355868, cyp17a1, 129376685.
  5-Hydroxyindoleacetaldehyde <=> 5-Hydroxyindoleacetate. 5-Hydroxyindoleacetaldehyde + NAD+ + H2O <=> 5-Hydroxyindoleacetate + H+ + NADH (R04903, EC 1.2.1.3). Catalysed by aldehyde dehydrogenase (NAD+): 129353754, aldh16a1, 129369842, aldh3a2b; aldehyde dehydrogenase family 9 member A1: aldh9a1b, aldh9a1a.1; aldehyde dehydrogenase family 7 member A1: aldh7a1.
  5-Hydroxyindoleacetaldehyde <=> 5-Hydroxyindoleacetate. 5-Hydroxyindoleacetaldehyde + Oxygen + H2O <=> 5-Hydroxyindoleacetate + Hydrogen peroxide (R04904, EC 1.2.3.1). Catalysed by aldehyde oxidase: aox6.
  5-Hydroxykynurenamine <=> 4,6-Dihydroxyquinoline. 5-Hydroxykynurenamine + H2O + Oxygen <=> 4,6-Dihydroxyquinoline + Ammonia + Hydrogen peroxide + H2O (R04908, EC 1.4.3.4). Catalysed by monoamine oxidase: si:ch211-127i16.2, maoa.
  5-Hydroxykynurenamine <=> 5-Hydroxykynurenine. 5-Hydroxykynurenamine + CO2 <=> 5-Hydroxykynurenine (R04909, EC 4.1.1.28). Catalysed by aromatic-L-amino-acid/L-tryptophan decarboxylase: ddc.
  Se-Methyl-L-selenocysteine <=> Methaneselenol. Se-Methyl-L-selenocysteine + H2O <=> Pyruvate + Ammonia + Methaneselenol (R09366, EC 4.4.1.1, 4.4.1.13). Catalysed by kynurenine---oxoglutarate transaminase / cysteine-S-conjugate beta-lyase / glutamine---phenylpyruvate transaminase: kyat1, 129379716; cystathionine gamma-lyase: 129377450.
  L-Selenocystathionine <=> Selenohomocysteine. L-Selenocystathionine + H2O <=> Selenohomocysteine + Ammonia + Pyruvate (R04941, EC 4.4.1.13). Catalysed by kynurenine---oxoglutarate transaminase / cysteine-S-conjugate beta-lyase / glutamine---phenylpyruvate transaminase: kyat1, 129379716.
  Selenohomocysteine <=> L-Selenomethionine. Selenohomocysteine + 5-Methyltetrahydropteroyltri-L-glutamate <=> L-Selenomethionine + Tetrahydropteroyltri-L-glutamate (R09365, EC 2.1.1.13). Catalysed by 5-methyltetrahydrofolate--homocysteine methyltransferase: mtr.
  L-Selenomethionine <=> Methaneselenol. L-Selenomethionine + H2O <=> Methaneselenol + Ammonia + 2-Oxobutanoate (R04770, EC 4.4.1.1). Catalysed by cystathionine gamma-lyase: 129377450.
  D-Urobilinogen <=> Bilirubin beta-diglucuronide. Bilirubin beta-diglucuronide + 2 H2O + 3 Reduced acceptor <=> D-Urobilinogen + 2 D-Glucuronate + 3 Acceptor (R04979, EC 3.2.1.31). Catalysed by beta-glucuronidase: gusb.
  GA1 <=> GA2. GA1 + H2O <=> GA2 + D-Galactose (R05112, EC 3.2.1.23). Catalysed by beta-galactosidase: glb1.
  GA2 <=> Lactosylceramide. GA2 + H2O <=> Lactosylceramide + N-Acetyl-D-galactosamine (R03492, EC 3.2.1.52). Catalysed by hexosaminidase: hexa, hexb.
  trans-3-Chloroacrylic acid <=> trans-3-Chloroallyl aldehyde. trans-3-Chloroallyl aldehyde + H2O <=> trans-3-Chloroacrylic acid + 2 H+ (R05237, EC 1.2.1.3). Catalysed by aldehyde dehydrogenase (NAD+): 129353754, aldh16a1, 129369842, aldh3a2b.
  trans-3-Chloroallyl aldehyde <=> trans-3-Chloro-2-propene-1-ol. trans-3-Chloro-2-propene-1-ol + NAD+ <=> trans-3-Chloroallyl aldehyde + NADH + H+ (R05233, EC 1.1.1.1). Catalysed by S-(hydroxymethyl)glutathione dehydrogenase / alcohol dehydrogenase: 129360310, 129360311, 129360314, 129360315, 129374636, 129374638, 129374882.
  cis-3-Chloroacrylic acid <=> cis-3-Chloroallyl aldehyde. cis-3-Chloroallyl aldehyde + H2O <=> cis-3-Chloroacrylic acid + 2 H+ (R05238, EC 1.2.1.3). Catalysed by aldehyde dehydrogenase (NAD+): 129353754, aldh16a1, 129369842, aldh3a2b.
  cis-3-Chloroallyl aldehyde <=> cis-3-Chloro-2-propene-1-ol. cis-3-Chloro-2-propene-1-ol + NAD+ <=> cis-3-Chloroallyl aldehyde + NADH + H+ (R05234, EC 1.1.1.1). Catalysed by S-(hydroxymethyl)glutathione dehydrogenase / alcohol dehydrogenase: 129360310, 129360311, 129360314, 129360315, 129374636, 129374638, 129374882.
  Chloroacetic acid <=> Chloroacetaldehyde. Chloroacetaldehyde + NAD+ + H2O <=> Chloroacetic acid + NADH + H+ (R05286, EC 1.2.1.3). Catalysed by aldehyde dehydrogenase (NAD+): 129353754, aldh16a1, 129369842, aldh3a2b.
  cis-2-Chloro-4-carboxymethylenebut-2-en-1,4-olide <=> 2-Chloromaleylacetate. cis-2-Chloro-4-carboxymethylenebut-2-en-1,4-olide + H2O <=> 2-Chloromaleylacetate (R05511, EC 3.1.1.45). Catalysed by carboxymethylenebutenolidase: cmbl.
  Reduced riboflavin <=> Riboflavin. Reduced riboflavin + NADP+ <=> Riboflavin + NADPH + H+ (R05707, EC 1.5.1.30). Catalysed by biliverdin reductase / flavin reductase: blvrb.
  1-Phosphatidyl-1D-myo-inositol 3,5-bisphosphate <=> 1-Phosphatidyl-1D-myo-inositol 3-phosphate. ATP + 1-Phosphatidyl-1D-myo-inositol 3-phosphate <=> ADP + 1-Phosphatidyl-1D-myo-inositol 3,5-bisphosphate (R05802, EC 2.7.1.150). Catalysed by 1-phosphatidylinositol-3-phosphate 5-kinase: pikfyve (129379198).
  GT1aalpha <=> GD1a. CMP-N-acetylneuraminate + GD1a <=> CMP + GT1aalpha (R05945). Catalysed by N-acetylgalactosaminide alpha-2,6-sialyltransferase (sialyltransferase 7F): st6galnac6 (129374245).
  GQ1balpha <=> GT1b. CMP-N-acetylneuraminate + GT1b <=> CMP + GQ1balpha (R05951). Catalysed by N-acetylgalactosaminide alpha-2,6-sialyltransferase (sialyltransferase 7F): st6galnac6.
  GD1a <=> GM1b. CMP-N-acetylneuraminate + GM1b <=> CMP + GD1a (R05959, EC 2.4.3.7). Catalysed by N-acetylgalactosaminide alpha-2,6-sialyltransferase (sialyltransferase 7C): st6galnac3; N-acetylgalactosaminide alpha-2,6-sialyltransferase (sialyltransferase 7D): st6galnac4; N-acetylgalactosaminide alpha-2,6-sialyltransferase (sialyltransferase 7E): st6galnac5b (129374421), st6galnac5a (129378022); N-acetylgalactosaminide alpha-2,6-sialyltransferase (sialyltransferase 7F): st6galnac6.

The pathway described above: Metabolic pathways - Poeciliopsis prolifica (blackstripe livebearer)
KEGG pathway pprl01100
